One subsystem of SRR9275549.asm1 (Gibbons-Lab/2021_microbiome_course_data), a genome-scale metabolic model of an organism or community that the file does not name: 5 reactions and 5 genes.
The model file names no subsystems; reactions are grouped by the subsystem or pathway that their identifiers have in BiGG, VMH, KEGG or MetaCyc, so a group may be only a fragment of its pathway.

1. Dihydropyrimidinase (5,6-dihydrouracil), EC 3.5.2.2
   5,6-dihydrouracil + H2O -> N-Carbamoyl-beta-alanine + H+  (cytosol)
   Genes: k141_106_45 or k141_119_8
   Rhea 16121, 16122; KEGG R02269; MetaNetX MNXR97432

2. Dihydropyrimidinase (dihydrothymine), EC 3.5.2.2
   5,6-Dihydrothymine + H2O -> 3-Ureidoisobutyrate + H+  (cytosol)
   Genes: k141_106_45
   Rhea 37335, 37336; MetaNetX MNXR97433

3. Beta-ureidopropionase (D-3-amino-isobutanoate forming)
   3-Ureidoisobutyrate + H2O + 2 H+ -> D-3-Amino-isobutanoate + CO2 + Ammonium  (cytosol)
   Genes: k141_113_20
   MetaNetX MNXR96346

4. Dihydrouracil dehydrogenase (NADP), EC 1.3.1.2
   5,6-dihydrouracil + NADP+ <-> H+ + NADPH + Uracil  (cytosol)
   Genes: k141_24_78 or (k141_168_35 and k141_24_78)
   Rhea 18093, 18094; KEGG R00978; MetaNetX MNXR97814

5. Dihydrothymin dehydrogenase (NADP), EC 1.3.1.2
   5,6-Dihydrothymine + NADP+ <-> H+ + NADPH + Thymine  (cytosol)
   Genes: k141_24_78 or (k141_168_35 and k141_24_78)
   MetaNetX MNXR97815

Genes: k141_113_20, k141_106_45, k141_119_8, k141_24_78, k141_168_35

Subsystem: Pyrimidine catabolism